Cysteine Metabolism in an organism or community that the file does not name
Subsystem of ModelinRefCondition_4mpetz (SystemsBioinformatics/cbmpy), a genome-scale metabolic model of an organism or community that the file does not name. It holds 6 reactions.
The model file names no subsystems; reactions are grouped by the subsystem or pathway that their identifiers have in BiGG, VMH, KEGG or MetaCyc, so a group may be only a fragment of its pathway.

1. adenylyl-sulfate kinase (ADSK), EC 2.7.1.25
   ATP + Adenosine 5'-phosphosulfate => ADP + H+ + 3'-Phosphoadenylyl sulfate  (cytosol)

2. phosphoadenylyl-sulfate reductase (thioredoxin) (PAPSR), EC 1.8.4.8
   3'-Phosphoadenylyl sulfate + Reduced thioredoxin => 2 H+ + Adenosine 3',5'-bisphosphate + Sulfite + Oxidized thioredoxin  (cytosol)

3. 3',5'-bisphosphate nucleotidase (BPNT), EC 3.1.3.7, 3.1.3.97
   H2O + Adenosine 3',5'-bisphosphate => Phosphate + AMP  (cytosol)

4. Alanyl aminopeptidase (cys-gly) (AMPTASECG), EC 3.4.11.1, 3.4.11.2, 3.4.11.23
   Cys-Gly + H2O => Glycine + L-Cysteine  (cytosol)

5. cysteine transaminase (CYSTA), EC 2.6.1.1, 2.6.1.3
   2-Oxoglutarate + L-Cysteine <=> L-Glutamate + Mercaptopyruvate  (cytosol)

6. cysteine synthase (CYSS), EC 2.5.1.47, 2.5.1.65
   O-Acetyl-L-serine + Hydrogen sulfide => H+ + Acetate + L-Cysteine  (cytosol)